Leptolyngbya_sp.O-77 (paromita98/RECONSTRUCTION-OF-GENOME-SCALE-METABOLIC-MODEL): UMP biosynthesis II
Organism: an organism or community that the file does not name
6 reactions and 6 genes.

1. hydrogen-carbonate:L-glutamine amido-ligase (ADP-forming, carbamate-phosphorylating), EC 6.3.5.5, 2.7.2.9
   H2O + 2 ATP + L-Glutamine + H2CO3 -> Phosphate + 2 H+ + 2 ADP + L-Glutamate + Carbamoylphosphate  (cytosol)
   Genes: NZ_AP017367_1_1742172_1741045 and NZ_AP017367_1_739502_742768

2. Orotidine-5'-phosphate:diphosphate phospho-alpha-D-ribosyl-transferase, EC 2.4.2.10
   PRPP + Orotate -> PPi + H+ + Orotidylic acid  (cytosol)
   Genes: NZ_AP017367_1_5165516_5166082

3. orotidine-5'-phosphate carboxy-lyase (UMP-forming), EC 4.1.1.23
   H+ + Orotidylic acid -> CO2 + UMP  (cytosol)
   Genes: NZ_AP017367_1_4900684_4899980

4. (S)-Dihydroorotate amidohydrolase, EC 3.5.2.3
   H2O + S-Dihydroorotate <-> H+ + N-Carbamoyl-L-aspartate  (cytosol)
   Genes: NZ_AP017367_1_3527195_3525933 or NZ_AP017367_1_4345619_4346887

5. rxn07456, EC 6.3.5.5, 2.7.2.9
   NH3 + 2 ATP + H2CO3 -> Phosphate + 2 H+ + 2 ADP + Carbamoylphosphate  (cytosol)
   Genes: NZ_AP017367_1_1742172_1741045 and NZ_AP017367_1_739502_742768

6. 5-fluorouridine monophosphate:diphosphate phospho-alpha-D-ribosyl-transferase, EC 2.4.2.10
   PRPP + 5-FU -> PPi + 5-Fluorouridine monophosphate  (cytosol)
   Genes: NZ_AP017367_1_5165516_5166082

Genes: NZ_AP017367_1_1742172_1741045, NZ_AP017367_1_739502_742768, NZ_AP017367_1_4900684_4899980, NZ_AP017367_1_5165516_5166082, NZ_AP017367_1_3527195_3525933, NZ_AP017367_1_4345619_4346887